AGORA2 Streptococcus agalactiae BSU96: Valine, leucine, and isoleucine metabolism
Organism: Streptococcus agalactiae BSU96
12 reactions and 6 genes.

reaction | equation | compartment | EC | gene rule | PMID
ACLS: acetolactate synthase | H+ + 2 Pyruvate → (S)-2-Acetolactate + CO2 | cytosol | 2.2.1.6 | WP_000140341.1 | -
ACLS_a: pyruvatethiamin diphosphate acetaldehydetransferase | H+ + Pyruvate + Thiamine diphosphate → CO2 + Hydroxy ethyl Thiamin diphosphate | cytosol | 2.2.1.6 | SAG0105_RS115720 or WP_000140341.1 | -
HIBD: 3 hydroxyisobutyrate dehydrogenase | 3-hydroxy-2-methylpropanoate + NAD+ → 2-methyl-3-oxopropanoate + H+ + NADH | cytosol | 1.1.1.31 | SAG0105_RS114165 | -
ILETA: Isoleucine Transaminase | 2-Oxoglutarate + L-isoleucine ⇌ 3-methyl-2-oxopentanoate + L-glutamate | cytosol | 2.6.1.42 | 1154830.3.1764_18.peg | -
OIVD3: 2-oxoisovalerate dehydrogenase (acylating; 3-methyl-2-oxopentanoate) | 3-methyl-2-oxopentanoate + CoA + NAD+ → 2-methylbutanoyl-CoA(4-) + CO2 + NADH | cytosol | 1.2.1.25 | - | -
LEUTA: Leucine Transaminase | 2-Oxoglutarate + L-leucine ⇌ 4-methyl-2-oxopentanoate + L-glutamate | cytosol | 2.6.1.42, 2.6.1.6, 2.6.1.67 | 1154830.3.1764_18.peg | -
OIVD1r: 2-oxoisovalerate dehydrogenase (acylating; 4-methyl-2-oxopentaoate) | 4-methyl-2-oxopentanoate + CoA + NAD+ ⇌ CO2 + Isovaleryl-CoA + NADH | cytosol | 1.2.1.25 | - | -
VALTA: Valine Transaminase | 2-Oxoglutarate + L-valine ⇌ 3-methyl-2-oxobutanoate + L-glutamate | cytosol | 2.6.1.42, 2.6.1.6 | 1154830.3.1764_18.peg | -
KARA2: ketol-acid reductoisomerase (2-Acetolactate) | (S)-2-Aceto-2-hydroxybutanoate + H+ + NADPH ⇌ (R)-2,3-Dihydroxy-3-methylpentanoate + NADP+ | cytosol | 1.1.1.86 | - | -
DHAD2: Dihydroxy-acid dehydratase (2,3-dihydroxy-3-methylpentanoate) | (R)-2,3-Dihydroxy-3-methylpentanoate → 3-methyl-2-oxopentanoate + H2O | cytosol | 4.2.1.9 | - | -
MACCOAT: 2-Methylacetyl-CoA thiolase | 2-methylacetoacetyl-CoA(4-) + CoA → Acetyl-CoA + Propanoyl-CoA | cytosol | 2.3.1.16 | SAG0105_RS116920 | -
MMCOAHL: (2R,3S)-2-methylmalyl-CoA hydro-lyase (2-methylfumaryl-CoA-forming) | L-erythro-3-Methylmalyl-CoA ⇌ H2O + H+ + Mesaconyl-CoA | cytosol | - | WP_000667370.1 | -